Drug metabolism in Escherichia coli P0305260 3
Subsystem of AGORA2 Escherichia coli P0305260 3, a genome-scale metabolic model of Escherichia coli P0305260 3, version 2.01. It holds 185 reactions and 5 genes.

1. 1-hydroxy S-ibuprofen beta-glucuronidase
   1-hydroxy S-ibuprofen-glucuronide + H2O -> 1-hydroxy S-ibuprofen + D-glucuronate + H+  (cytosol)
   Genes: 1116192.3.1734_56.peg

2. 1-OH-midazolam-glucuronide beta-glucuronidase
   1-OH-midazolam-glucuronide + H2O -> 1-OH-midazolam + D-glucuronate  (cytosol)
   Genes: 1116192.3.1734_56.peg

3. 2-hydroxy-atorvastatin-acyl-glucuronide beta-glucuronidase
   2-hydroxy-atorvastatin-acyl-glucuronide + H2O -> 2-hydroxy-atorvastatin-acid / ortho-hydroxy-atorvastatin acid + D-glucuronate + H+  (cytosol)
   Genes: 1116192.3.1734_56.peg

4. 2-hydroxy-atorvastatin-lactone-glucuronide beta-glucuronidase
   2-hydroxy-atorvastatin-lactone-glucuronide + H2O -> 2-hydroxy-atorvastatin-lactone / ortho-hydroxy-atorvastatin lactone + D-glucuronate  (cytosol)
   Genes: 1116192.3.1734_56.peg

5. 2-hydroxy-S-ibuprofen beta-glucuronidase
   2-hydroxy S-ibuprofen-glucuronide + H2O -> 2-hydroxy-S-ibuprofen + D-glucuronate + H+  (cytosol)
   Genes: 1116192.3.1734_56.peg

6. 2-Hydroxy Carbamazepine Glucuronide beta-glucuronidase
   2-Hydroxy Carbamazepine Glucuronide + H2O -> 2-Hydroxycarbamazepine + D-glucuronate  (cytosol)
   Genes: 1116192.3.1734_56.peg

7. 2-Hydroxymetronidazole Glucuronide beta-glucuronidase
   2-Hydroxymetronidazole Glucuronide + H2O -> 2-Hydroxymetronidazole + D-glucuronate  (cytosol)
   Genes: 1116192.3.1734_56.peg

8. 3-hydroxy S-ibuprofen beta-glucuronidase
   3-hydroxy S-ibuprofen-glucuronide + H2O -> 3-hydroxy S-ibuprofen + D-glucuronate + H+  (cytosol)
   Genes: 1116192.3.1734_56.peg

9. 3-Hydroxy Carbamazepine Glucuronide beta-glucuronidase
   3-Hydroxy Carbamazepine Glucuronide + H2O -> 3-Hydroxycarbamazepine + D-glucuronate  (cytosol)
   Genes: 1116192.3.1734_56.peg

10. 3-Hydroxydesloratadine Glucuronide beta-glucuronidase
   3-Hydroxydesloratadine Glucuronide + H2O -> 3-Hydroxydesloratadine + D-glucuronate  (cytosol)
   Genes: 1116192.3.1734_56.peg

11. 3-Hydroxy N-Desethylamiodarone Glucuronide (3-Hydroxy_MDEA_Glc) (M15) beta-glucuronidase
   3-Hydroxy N-Desethylamiodarone Glucuronide (3-Hydroxy_MDEA_Glc) (M15) + H2O -> 3-Hydroxy N-Desethylamiodarone (3-Hydroxy_MDEA) (M8) + D-glucuronate  (cytosol)
   Genes: 1116192.3.1734_56.peg

12. 3-Hydroxymorphinan O-Glucuronide beta-glucuronidase
   3-Hydroxymorphinan O-Glucuronide + H2O -> 3-Hydroxymorphinan + D-glucuronate  (cytosol)
   Genes: 1116192.3.1734_56.peg

13. 4-Dehydroxytempol 1-O-Glucuronide beta-glucuronidase
   4-Dehydroxytempol 1-O-Glucuronide + H2O -> 4-Dehydroxytempol + D-glucuronate + H+  (cytosol)
   Genes: 1116192.3.1734_56.peg

14. 4-OH-midazolam-glucuronide beta-glucuronidase
   4-OH-midazolam-glucuronide + H2O -> 4-OH-midazolam + D-glucuronate  (cytosol)
   Genes: 1116192.3.1734_56.peg

15. 4-Hydroxydiclofenac Glucuronide beta-glucuronidase
   4-Hydroxydiclofenac Glucuronide + H2O -> 4-Hydroxydiclofenac + D-glucuronate + H+  (cytosol)
   Genes: 1116192.3.1734_56.peg

16. 4-Hydroxybenzyl Ketoprofen Glucuronide beta-glucuronidase
   4-Hydroxybenzyl Ketoprofen Glucuronide + H2O -> 4-Hydroxybenzyl Ketoprofen + D-glucuronate + H+  (cytosol)
   Genes: 1116192.3.1734_56.peg

17. 4-Hydroxy Levamisole Glucuronide beta-glucuronidase
   4-Hydroxy Levamisole Glucuronide + H2O -> 4-Hydroxy Levamisole (M1) + D-glucuronate  (cytosol)
   Genes: 1116192.3.1734_56.peg

18. 4-Hydroxymethamphetamine Glucuronide beta-glucuronidase
   4-Hydroxymethamphetamine Glucuronide + H2O -> 4-Hydroxymethamphetamine + D-glucuronate + H+  (cytosol)
   Genes: 1116192.3.1734_56.peg

19. 4-Hydroxypropranolol Glucuronide beta-glucuronidase
   4-Hydroxypropranolol Glucuronide + H2O -> 4-Hydroxypropanolol + D-glucuronate  (cytosol)
   Genes: 1116192.3.1734_56.peg

20. 4-Hydroxy Triazolam Glucuronide beta-glucuronidase
   4-Hydroxy Triazolam Glucuronide + H2O -> 4-Hydroxytriazolam + D-glucuronate  (cytosol)
   Genes: 1116192.3.1734_56.peg

21. 4-Hydroxyvoriconazole Glucuronide beta-glucuronidase
   4-Hydroxyvoriconazole Glucuronide + H2O -> 4-Hydroxyvoriconazole + D-glucuronate + H+  (cytosol)
   Genes: 1116192.3.1734_56.peg

22. Dihydrouracil Dehydrogenase (NADP) (5,6-dihydro-fluorouracil)
   5,6-Dihydro-5-fluorouracil + NADP+ <-> 5-Fluorouracil + H+ + NADPH  (cytosol)
   Genes: 1116192.3.2319_36.peg or 1116192.3.4796_36.peg

23. 5-hydroxy-fluvastatin-glucuronide beta-glucuronidase
   5-hydroxy-fluvastatin-glucuronide + H2O -> 5-hydroxy-fluvastatin + D-glucuronate  (cytosol)
   Genes: 1116192.3.1734_56.peg

24. 5-Hydroxy-Sulfapyridine-O-Glucuronide beta-glucuronidase
   5-Hydroxy-Sulfapyridine-O-Glucuronide + H2O -> 5-Hydroxy-Sulfapyridine + D-glucuronate + H+  (cytosol)
   Genes: 1116192.3.1734_56.peg

25. 6-beta-OH-gliclazide-glucuronide beta-glucuronidase
   6-beta-OH-gliclazide-glucuronide + H2O -> 6-beta-OH-gliclazide + D-glucuronate  (cytosol)
   Genes: 1116192.3.1734_56.peg

26. 6-hydroxy-fluvastatin-glucuronide beta-glucuronidase
   6-hydroxy-fluvastatin-glucuronide + H2O -> 6-hydroxy-fluvastatin + D-glucuronate  (cytosol)
   Genes: 1116192.3.1734_56.peg

27. 7-beta-OH-gliclazide beta-glucuronidase
   7-beta-OH-gliclazide-glucuronide + H2O -> 7-beta-OH-gliclazide + D-glucuronate  (cytosol)
   Genes: 1116192.3.1734_56.peg

28. 7-hydroxy-Efavirenz Glucuronide beta-glucuronidase
   7-hydroxy-Efavirenz Glucuronide + H2O -> 7-hydroxy-Efavirenz + D-glucuronate + H+  (cytosol)
   Genes: 1116192.3.1734_56.peg

29. 8 14-Dihydroxyefavirenz Glucuronide beta-glucuronidase
   8,14-Dihydroxyefavirenz Glucuronide + H2O -> 8,14-Dihydroxyefavirenz + D-glucuronate + H+  (cytosol)
   Genes: 1116192.3.1734_56.peg

30. 8-hydroxy-Efavirenz Glucuronide beta-glucuronidase
   8-hydroxy-Efavirenz Glucuronide + H2O -> 8-hydroxy-Efavirenz + D-glucuronate + H+  (cytosol)
   Genes: 1116192.3.1734_56.peg

31. 5-aminosalicylic acid acetylation
   5-Aminosalicylic Acid (Mesalamine) + Acetyl-CoA -> N-Acetyl-5-Aminosalicylic Acid + CoA  (cytosol)
   Genes: 1116192.3.1556_48.peg

32. Acetaminophen glucuronide beta-glucuronidase
   Acetaminophen glucuronide + H2O -> acetaminophen/ paracetamol + D-glucuronate  (cytosol)
   Genes: 1116192.3.1734_56.peg

33. Acetaminophen Glucuronide beta-glucuronidase
   Acetaminophen Glucuronide + H2O -> acetaminophen/ paracetamol + D-glucuronate  (cytosol)
   Genes: 1116192.3.1734_56.peg

34. Acetyl 4-Aminobenzoylglycine Glucuronide beta-glucuronidase
   Acetyl 4-Aminobenzoylglycine Glucuronide + H2O -> Acetyl 4-Aminobenzoylglycine + D-glucuronate  (cytosol)
   Genes: 1116192.3.1734_56.peg

35. Glycerone Phosphate Phosphohydrolase (Fostamatinib), periplasmatic
   O2 [periplasm] + R788 (Fostamatinib) [periplasm] -> CO2 [periplasm] + H+ [cytosol] + phosphate [cytosol] + R406 [periplasm]

36. 4-Hydroxyalprazolam Glucuronide beta-glucuronidase
   4-Hydroxyalprazolam Glucuronide + H2O -> 4-Hydroxyalprazolam + D-glucuronate  (cytosol)
   Genes: 1116192.3.1734_56.peg

37. Alpha-Hydroxyalprazolam Glucuronide beta-glucuronidase
   Alpha-Hydroxyalprazolam Glucuronide + H2O -> Alpha-Hydroxyalprazolam + D-glucuronate  (cytosol)
   Genes: 1116192.3.1734_56.peg

38. Desmethylalfentanil Glucuronide (AM14 Glucuronide) beta-glucuronidase
   Desmethylalfentanil Glucuronide (AM14 Glucuronide) + H2O -> Desmethylalfentanil (AM14) + D-glucuronate + H+  (cytosol)
   Genes: 1116192.3.1734_56.peg

39. AM1c-glucuronide (cyclosporine) beta-glucuronidase
   AM1c-glucuronide (cyclosporine) + H2O -> AM1c (cyclosporine) + D-glucuronate  (cytosol)
   Genes: 1116192.3.1734_56.peg

40. N-(4-Hydroxyphenyl)Propanamide Glucuronide (AM5 Glucuronide) beta-glucuronidase
   N-(4-Hydroxyphenyl)Propanamide Glucuronide (AM5 Glucuronide) + H2O -> N-(4-Hydroxyphenyl)Propanamide (AM5) + D-glucuronate + H+  (cytosol)
   Genes: 1116192.3.1734_56.peg

41. Desmethylnoralfentanil Glucuronide (AM6 Glucuronide) beta-glucuronidase
   Desmethylnoralfentanil Glucuronide (AM6 Glucuronide) + H2O -> Desmethylnoralfentanil (AM6) + D-glucuronate + H+  (cytosol)
   Genes: 1116192.3.1734_56.peg

42. Carboxylamiodarone Glucuronide (M19) beta-glucuronidase
   Carboxylamiodarone Glucuronide (M19) + H2O -> Carboxylamiodarone (M12) + D-glucuronate + H+  (cytosol)
   Genes: 1116192.3.1734_56.peg

43. Amiodarone Glucuronide (M16) beta-glucuronidase
   Amiodarone Glucuronide (M16) + H2O -> Amiodarone + D-glucuronate + H+  (cytosol)
   Genes: 1116192.3.1734_56.peg

44. Amantadine M6 Glucuronide beta-glucuronidase
   Amantadine M6 Glucuronide + H2O -> Oxidation Product Of M3 M6 + D-glucuronate  (cytosol)
   Genes: 1116192.3.1734_56.peg

45. 4-Aminobenzoylglycine Glucuronide beta-glucuronidase
   4-Aminobenzoylglycine Glucuronide + H2O -> 4-Aminobenzoylglycine + D-glucuronate  (cytosol)
   Genes: 1116192.3.1734_56.peg

46. atorvastatin-acyl-glucuronide / G2 beta-glucuronidase
   atorvastatin-acyl-glucuronide / G2 -> atorvastatin-lactone + D-glucuronate  (cytosol)
   Genes: 1116192.3.1734_56.peg

47. atorvastatin-ether-glucuronide -G1 beta-glucuronidase
   atorvastatin-ether-glucuronide -G1 + 2 H2O -> atorvastatin-acid + 2 D-glucuronate  (cytosol)
   Genes: 1116192.3.1734_56.peg

48. atorvastatin-lactone-ether-glucuronide / G3 beta-glucuronidase
   atorvastatin-lactone-ether-glucuronide / G3 + H2O -> atorvastatin-lactone + D-glucuronate  (cytosol)
   Genes: 1116192.3.1734_56.peg

49. Bis-(P-Hydroxy-Phenyl)-Pyridyl-2-Methane Glucuronide beta-glucuronidase
   Bis-(P-Hydroxy-Phenyl)-Pyridyl-2-Methane Glucuronide + H2O -> (Bis-(P-Hydroxyphenyl)-Pyridyl-2-Methane + D-glucuronate + H+  (cytosol)
   Genes: 1116192.3.1734_56.peg

50. BILR M10 beta-glucuronidase
   BILR M10 + H2O -> BILR 355 + D-glucuronate + H+  (cytosol)
   Genes: 1116192.3.1734_56.peg

51. BILR M12 beta-glucuronidase
   BILR M12 + H2O -> BILR M7 + D-glucuronate + H+  (cytosol)
   Genes: 1116192.3.1734_56.peg

52. BILR M15 beta-glucuronidase
   BILR M15 + H2O -> BILR M14 + D-glucuronate + H+  (cytosol)
   Genes: 1116192.3.1734_56.peg

53. BILR M16 beta-glucuronidase
   BILR M16 + H2O -> BILR 355 + D-glucuronate + H+  (cytosol)
   Genes: 1116192.3.1734_56.peg

54. Bosentan Glucuronide beta-glucuronidase
   Bosentan Glucuronide + H2O -> Bosentan + D-glucuronate + H+  (cytosol)
   Genes: 1116192.3.1734_56.peg

55. Benzoic Acid Glucuronide beta-glucuronidase
   Benzoic Acid Glucuronide + H2O -> benzoate + D-glucuronate + H+  (cytosol)
   Genes: 1116192.3.1734_56.peg

56. Chloramphenicol Microbiota nitroreduction, periplasmatic
   Chloramphenicol [periplasm] + H+ [cytosol] + NADPH [cytosol] <-> H2O [cytosol] + NADP+ [cytosol] + Nitrosochloramphenicol [periplasm]

57. S-carboxy ibuprofen beta-glucuronidase
   S-carboxy ibuprofen glucuronide + H2O -> S-carboxy ibuprofen + D-glucuronate + H+  (cytosol)
   Genes: 1116192.3.1734_56.peg

58. Carbamazepine Glucuronide beta-glucuronidase
   Carbamazepine Glucuronide + H2O -> Carbamazepine + D-glucuronate  (cytosol)
   Genes: 1116192.3.1734_56.peg

59. Cytochrome Cbb3 oxidase (Ubiquinol), periplasmatic
   4 H+ [cytosol] + 0.5 O2 [cytosol] + Ubiquinol-8 [cytosol] -> H2O [cytosol] + 4 H+ [periplasm] + Ubiquinone-8 [cytosol]

60. CD6168 Glucuronide beta-glucuronidase
   CD6168 Glucuronide + H2O -> CD6168 + D-glucuronate + 2 H+  (cytosol)
   Genes: 1116192.3.1734_56.peg

61. Chloramphenicol 3-Glucuronide beta-glucuronidase
   Chloramphenicol 3-Glucuronide + H2O -> Chloramphenicol + D-glucuronate  (cytosol)
   Genes: 1116192.3.1734_56.peg

62. Carboxycelecoxib Glucuronide beta-glucuronidase
   Carboxycelecoxib Glucuronide + H2O -> Carboxycelecoxib + D-glucuronate + H+  (cytosol)
   Genes: 1116192.3.1734_56.peg

63. Celecoxib Glucuronide beta-glucuronidase
   Celecoxib Glucuronide + H2O -> Celecoxib + D-glucuronate  (cytosol)
   Genes: 1116192.3.1734_56.peg

64. Clopidogrel Acyl-Beta-D-Glucuronide beta-glucuronidase
   Clopidogrel Acyl-Beta-D-Glucuronide + H2O -> Clopidogrel Carboxylic Acid + D-glucuronate  (cytosol)
   Genes: 1116192.3.1734_56.peg

65. cerivastatin-M1-glucuronide beta-glucuronidase
   cerivastatin-M1-glucuronide + H2O -> cerivastatin-M1 + D-glucuronate  (cytosol)
   Genes: 1116192.3.1734_56.peg

66. cerivastatin-M23-glucuronide beta-glucuronidase
   cerivastatin-M23-glucuronide + H2O -> cerivastatin-M23 + D-glucuronate  (cytosol)
   Genes: 1116192.3.1734_56.peg

67. Clonazepam Microbiota nitroreduction, periplasmatic
   Clonazepam [periplasm] + 3 H+ [cytosol] + 3 NADPH [cytosol] <-> 7-Aminoclonazepam [periplasm] + 2 H2O [cytosol] + 3 NADP+ [cytosol]

68. Deaminated Amiodarone Glucuronide (M14) beta-glucuronidase
   Deaminated Amiodarone Glucuronide (M14) + H2O -> Deaminated Amiodarone (M5) + D-glucuronate  (cytosol)
   Genes: 1116192.3.1734_56.peg

69. Diclofenac Acyl Glucuronide beta-glucuronidase
   Diclofenac Acyl Glucuronide + H2O -> Diclofenac + D-glucuronate + H+  (cytosol)
   Genes: 1116192.3.1734_56.peg

70. Di-N-Desethylamiodarone Glucuronide Conjugate (DDEA_Glc) beta-glucuronidase
   Di-N-Desethylamiodarone Glucuronide Conjugate (DDEA_Glc) + H2O -> Di-N-Desethylamiodarone (DDEA) + D-glucuronate  (cytosol)
   Genes: 1116192.3.1734_56.peg

71. Desmethylastemozole Glucuronide beta-glucuronidase
   Desmethylastemozole Glucuronide + H2O -> Desmethylastemizole + D-glucuronate  (cytosol)
   Genes: 1116192.3.1734_56.peg

72. Digoxin 16-Glucuronide beta-glucuronidase
   Digoxin 16-Glucuronide + H2O -> Digoxin + D-glucuronate + H+  (cytosol)
   Genes: 1116192.3.1734_56.peg

73. Deleobuvir Glucuronide beta-glucuronidase
   Deleobuvir Glucuronide + H2O -> Deleobuvir + D-glucuronate + 2 H+  (cytosol)
   Genes: 1116192.3.1734_56.peg

74. Donepezil Metabolite M11 beta-glucuronidase
   Donepezil Metabolite M11 + H2O -> 6-O-Desmethyldonepezil + D-glucuronate  (cytosol)
   Genes: 1116192.3.1734_56.peg

75. Donepezil Metabolite M12 beta-glucuronidase
   Donepezil Metabolite M12 + H2O -> 5-O-Desmethyl Donepezil + D-glucuronate  (cytosol)
   Genes: 1116192.3.1734_56.peg

76. Donepezil Metabolite M13 beta-glucuronidase
   Donepezil Metabolite M13 + H2O -> Donepezil Metabolite M9 + D-glucuronate  (cytosol)
   Genes: 1116192.3.1734_56.peg

77. Donepezil Metabolite M14 beta-glucuronidase
   Donepezil Metabolite M14 + H2O -> Donepezil Metabolite M9 + D-glucuronate  (cytosol)
   Genes: 1116192.3.1734_56.peg

78. Etravarine Dihydroxylated Glucuronide beta-glucuronidase
   Etravarine Dihydroxylated Glucuronide + H2O -> Etravarine Dihydroxylated (M4, M5, M6) + D-glucuronate + H+  (cytosol)
   Genes: 1116192.3.1734_56.peg

79. Dihydroxyvoriconazole Glucuronide beta-glucuronidase
   Dihydroxyvoriconazole Glucuronide + H2O -> Dihydroxyvoriconazole + D-glucuronate + H+  (cytosol)
   Genes: 1116192.3.1734_56.peg

80. Dextrorphan O-Glucuronide beta-glucuronidase
   Dextrorphan O-Glucuronide + H2O -> Dextrorphan + D-glucuronate + H+  (cytosol)
   Genes: 1116192.3.1734_56.peg

81. Efavirenz Glucuronide beta-glucuronidase
   Efavirenz Glucuronide + H2O -> Efavirenz + D-glucuronate + H+  (cytosol)
   Genes: 1116192.3.1734_56.peg

82. Eltrombopag Glucuronide (M2) beta-glucuronidase
   Eltrombopag Glucuronide (M2) + H2O -> Eltrombopag + D-glucuronate + H+  (cytosol)
   Genes: 1116192.3.1734_56.peg

83. Eltrombopag M4 (Glucuronide Conjugate) beta-glucuronidase
   Eltrombopag M4 (Glucuronide Conjugate) + H2O -> D-glucuronate + H+ + Sb_Y (Intermediate Of M4)  (cytosol)
   Genes: 1116192.3.1734_56.peg

84. Estradiol-17-glucuronide beta-glucuronidase
   17beta-estradiol 3-glucosiduronic acid + H2O -> Estradiol c + D-glucuronate + H+  (cytosol)
   Genes: 1116192.3.1734_56.peg

85. Estriol-16-glucuronide beta-glucuronidase
   16-Glucuronide-estriol + H2O -> Estriol c + D-glucuronate + H+  (cytosol)
   Genes: 1116192.3.1734_56.peg

86. Estrone-3-glucuronide beta-glucuronidase
   estrone 3-glucosiduronic acid + H2O -> Estrone cytosol + D-glucuronate + H+  (cytosol)
   Genes: 1116192.3.1734_56.peg

87. Ezetimibe Glucuronide beta-glucuronidase
   Ezetimibe Glucuronide + H2O -> Ezetimibe + D-glucuronate  (cytosol)
   Genes: 1116192.3.1734_56.peg

88. Cytosine Deaminase (5-Fluorocytosine)
   5-Fluorocytosine + H2O + H+ -> 5-Fluorouracil + Ammonium  (cytosol)
   Genes: 1116192.3.416.peg

89. Cytosine Deaminase (5-Fluorocytosine), periplasmatic
   5-Fluorocytosine + H2O + H+ -> 5-Fluorouracil + Ammonium  (periplasm)

90. fluvstatin-glucuronide beta-glucuronidase
   fluvstatin-glucuronide + H2O -> fluvastatin + D-glucuronate  (cytosol)
   Genes: 1116192.3.1734_56.peg

91. des-isopropyl-dihydro-fluvastatin-tetranor-glucuronide beta-glucuronidase
   des-isopropyl-dihydro-fluvastatin-tetranor-glucuronide + H2O -> des-isopropyl-dihydro-fluvastatin-tetranor + D-glucuronate  (cytosol)
   Genes: 1116192.3.1734_56.peg

92. Galantamine Glucuronide beta-glucuronidase
   Galantamine Glucuronide + H2O -> D-glucuronate + Galantamine  (cytosol)
   Genes: 1116192.3.1734_56.peg

93. Gemfibrozil 1-O-Beta-Glucuronide beta-glucuronidase
   Gemfibrozil 1-O-Beta-Glucuronide + H2O -> D-glucuronate + Gemfibrozil + H+  (cytosol)
   Genes: 1116192.3.1734_56.peg

94. M3 Glucuronide beta-glucuronidase
   M3 Glucuronide + H2O -> D-glucuronate + Gemfibrozil M3 (Benzoic Acid Metabolite) + H+  (cytosol)
   Genes: 1116192.3.1734_56.peg

95. M2 Glucuronide beta-glucuronidase
   M2 Glucuronide + H2O -> D-glucuronate + Gemfibrozil M2 (Benzyl Alcohol Metabolite) + H+  (cytosol)
   Genes: 1116192.3.1734_56.peg

96. M1 Glucuronide beta-glucuronidase
   M1 Glucuronide + H2O -> D-glucuronate + Gemfibrozil M1 (4-Ring Hydroxylated Metabolite) + H+  (cytosol)
   Genes: 1116192.3.1734_56.peg

97. glucuronide-thiomethyl-acetaminophen conjugate beta-glucuronidase
   glucuronide-thiomethyl-acetaminophen conjugate + H2O -> D-glucuronate + thiomethyl-conjugate-acetaminophen  (cytosol)
   Genes: 1116192.3.1734_56.peg

98. H+/K+ Gastric/Non-Gastric P-ATPase And ABC ATPase, periplasmatic, EC 3.6.3.10, 3.6.3.12
   ATP [cytosol] + H2O [cytosol] + potassium [periplasm] -> ADP [cytosol] + H+ [periplasm] + potassium [cytosol] + phosphate [cytosol]

99. Hesperetin 3 7-Diglucuronide beta-glucuronidase
   H2O + Hesperetin 3,7-Diglucuronide -> D-glucuronate + Hesperetin 7-O-Glucuronide (Aglycone Of Hesperidin)  (cytosol)
   Genes: 1116192.3.1734_56.peg

100. Hesperetin 7-O-Glucuronide (Aglycone Of Hesperidin) beta-glucuronidase
   H2O + Hesperetin 7-O-Glucuronide (Aglycone Of Hesperidin) -> D-glucuronate + Hesperetin  (cytosol)
   Genes: 1116192.3.1734_56.peg

101. Hesperetin 3 7-Diglucuronide beta-glucuronidase
   H2O + Hesperetin 3,7-Diglucuronide -> D-glucuronate + Hesperetin 3-O-Glucuronide (Aglycone Of Hesperidin)  (cytosol)
   Genes: 1116192.3.1734_56.peg

102. Hesperetin 3-O-Glucuronide (Aglycone Of Hesperidin) beta-glucuronidase
   H2O + Hesperetin 3-O-Glucuronide (Aglycone Of Hesperidin) -> D-glucuronate + Hesperetin  (cytosol)
   Genes: 1116192.3.1734_56.peg

103. Hesperetin 3-O-Glucuronide 7-Sulfate beta-glucuronidase
   H2O + Hesperetin 3-O-Glucuronide 7-Sulfate -> D-glucuronate + H+ + Hesperetin 7-O-Sulfate  (cytosol)
   Genes: 1116192.3.1734_56.peg

104. Hesperetin 7-O-Glucuronide 3-Sulfate beta-glucuronidase
   H2O + Hesperetin 7-O-Glucuronide 3-Sulfate -> D-glucuronate + H+ + Hesperetin 3-O-Sulfate  (cytosol)
   Genes: 1116192.3.1734_56.peg

105. ibuprofen acyl glucuronide beta-glucuronidase
   H2O + ibuprofen acyl glucuronide -> D-glucuronate + H+ + ibuprofen-S  (cytosol)
   Genes: 1116192.3.1734_56.peg

106. Indomethacin Glucuronide beta-glucuronidase
   H2O + Indomethacin Glucuronide -> D-glucuronate + H+ + Indomethacin  (cytosol)
   Genes: 1116192.3.1734_56.peg

107. Indanyl Glucuronide M1 beta-glucuronidase
   H2O + Indanyl Glucuronide M1 -> D-glucuronate + H+ + Indinavir  (cytosol)
   Genes: 1116192.3.1734_56.peg

108. 5-aminosalicylic acid acetylation
   Acetyl-CoA + Isoniazid <-> N-Acetylisoniazid + CoA  (cytosol)
   Genes: 1116192.3.1556_48.peg

109. Isosorbide 5-Mononitrate 2-Beta-D-Glucuronide beta-glucuronidase
   H2O + Isosorbide 5-Mononitrate 2-Beta-D-Glucuronide -> D-glucuronate + Isosorbide 5-Mononitrate  (cytosol)
   Genes: 1116192.3.1734_56.peg

110. Ketoprofen Glucuronide beta-glucuronidase
   H2O + Ketoprofen Glucuronide -> D-glucuronate + H+ + Ketoprofen (2-(3-Benzoylphenyl)Propionic Acid)  (cytosol)
   Genes: 1116192.3.1734_56.peg

111. Losartan-N1-glucuronide beta-glucuronidase
   H2O + Losartan-N1-glucuronide -> D-glucuronate + H+ + Losartan  (cytosol)
   Genes: 1116192.3.1734_56.peg

112. Losartan-M4 (glucuronide derivative) beta-glucuronidase
   H2O + Losartan-M4 (glucuronide derivative) -> D-glucuronate + H+ + Losartan-E3174/ losartan-M6  (cytosol)
   Genes: 1116192.3.1734_56.peg

113. Losartan-N2-glucuronide / Losartan-M7 beta-glucuronidase
   H2O + Losartan-N2-glucuronide / Losartan-M7 -> D-glucuronate + H+ + Losartan  (cytosol)
   Genes: 1116192.3.1734_56.peg

114. Midazolam-glucuronide beta-glucuronidase
   H2O + Midazolam-Glucuronide -> D-glucuronate + H+ + Midazolam  (cytosol)
   Genes: 1116192.3.1734_56.peg

115. Midazolam Glucuronide beta-glucuronidase
   H2O + Midazolam Glucuronide -> D-glucuronate + Midazolam  (cytosol)
   Genes: 1116192.3.1734_56.peg

116. Misonidazole Glucuronide beta-glucuronidase
   H2O + Misonidazole Glucuronide -> D-glucuronate + Misonidazole  (cytosol)
   Genes: 1116192.3.1734_56.peg

117. Morphine 3-Glucuronide beta-glucuronidase
   H2O + Morphine 3-Glucuronide -> D-glucuronate + H+ + Morphine  (cytosol)
   Genes: 1116192.3.1734_56.peg

118. Morphine 6-Glucuronide beta-glucuronidase
   H2O + Morphine 6-Glucuronide -> D-glucuronate + H+ + Morphine  (cytosol)
   Genes: 1116192.3.1734_56.peg

119. Metronidazole Beta-D-Glucuronide beta-glucuronidase
   H2O + Metronidazole Beta-D-Glucuronide -> D-glucuronate + Metronidazole  (cytosol)
   Genes: 1116192.3.1734_56.peg

120. Nisoldipine (M5) Glucuronide beta-glucuronidase
   H2O + Nisoldipine (M5) Glucuronide -> D-glucuronate + H+ + Nisoldipine (M5)  (cytosol)
   Genes: 1116192.3.1734_56.peg

121. Norverapamil Glucuronide beta-glucuronidase
   H2O + H+ + Norverapamil Glucuronide -> D-glucuronate + Norverapamil  (cytosol)
   Genes: 1116192.3.1734_56.peg

122. beta-glucuronidase reaction product export Norverapamil, periplasmatic
   Norverapamil [cytosol] -> Norverapamil [periplasm]

123. Nitrazepam Microbiota nitroreduction, periplasmatic
   3 H+ [periplasm] + 3 NADPH [cytosol] + Nitrazepam, Benzalin, Neozepam [periplasm] <-> 7-Amino Nitrozepam [periplasm] + 2 H2O [periplasm] + 3 NADP+ [cytosol]

124. N-Hydroxylated Phenacetin Glucuronide beta-glucuronidase
   N-Hydroxylated Phenacetin Glucuronide + H2O -> N-Hydroxylated Phenacetin + D-glucuronate  (cytosol)
   Genes: 1116192.3.1734_56.peg

125. O-Desmethylepigalantamine Glucuronide beta-glucuronidase
   H2O + O-Desmethylepigalantamine Glucuronide -> D-glucuronate + O-Desmethylepigalantamine  (cytosol)
   Genes: 1116192.3.1734_56.peg

126. O-Desmethylgalantamine Glucuronide beta-glucuronidase
   H2O + O-Desmethylgalantamine Glucuronide -> D-glucuronate + O-Desmethylgalantamine  (cytosol)
   Genes: 1116192.3.1734_56.peg

127. Etravarine Monohydroxylated Glucuronide (M7) beta-glucuronidase
   H2O + Etravarine Monohydroxylated Glucuronide (M7) -> D-glucuronate + H+ + Etravarine Monohydroxylated (M1, M2, M3)  (cytosol)
   Genes: 1116192.3.1734_56.peg

128. Phenobarbital O-Glucuronide beta-glucuronidase
   H2O + Phenobarbital O-Glucuronide -> D-glucuronate + P-Hydroxyphenobarbital  (cytosol)
   Genes: 1116192.3.1734_56.peg

129. 3-(3-Hydroxyphenyl)Propionate Glucuronide beta-glucuronidase
   H2O + 3-(3-Hydroxyphenyl)Propionate Glucuronide -> D-glucuronate + p-hydroxyphenylpropionic acid  (cytosol)
   Genes: 1116192.3.1734_56.peg

130. Phenacetin Glucuronide beta-glucuronidase
   H2O + Phenacetin Glucuronide -> N-Hydroxylated Phenacetin + D-glucuronate  (cytosol)
   Genes: 1116192.3.1734_56.peg

131. Probenecid Acyl Beta-D-Glucuronide beta-glucuronidase
   H2O + Probenecid Acyl Beta-D-Glucuronide -> D-glucuronate + H+ + Probenecid  (cytosol)
   Genes: 1116192.3.1734_56.peg

132. Prontosil Glucuronide beta-glucuronidase
   H2O + Prontosil Glucuronide -> D-glucuronate + Prontosil  (cytosol)
   Genes: 1116192.3.1734_56.peg

133. Propranolol Glucuronide beta-glucuronidase
   H2O + Propranolol Glucuronide -> D-glucuronate + Propranolol  (cytosol)
   Genes: 1116192.3.1734_56.peg

134. Paroxetine Mii Glucuronide beta-glucuronidase
   H2O + Paroxetine Mii Glucuronide -> D-glucuronate + H+ + Paroxetine Mii  (cytosol)
   Genes: 1116192.3.1734_56.peg

135. Paroxetine Mi Glucuronide beta-glucuronidase
   H2O + Paroxetine Mi Glucuronide -> D-glucuronate + H+ + Paroxetine Mi  (cytosol)
   Genes: 1116192.3.1734_56.peg

136. pitavastatin-glucuronide beta-glucuronidase
   2 H2O + pitavastatin-glucuronide -> 2 D-glucuronate + 2 H+ + pitavastatin  (cytosol)
   Genes: 1116192.3.1734_56.peg

137. pravastatin glucuronide beta-glucuronidase
   H2O + pravastatin glucuronide -> D-glucuronate + pravastatin  (cytosol)
   Genes: 1116192.3.1734_56.peg

138. Lactam N-Glucuronide Of R406 beta-glucuronidase
   H2O + Lactam N-Glucuronide Of R406 -> D-glucuronate + H+ + R406  (cytosol)
   Genes: 1116192.3.1734_56.peg

139. Glucuronide R529 beta-glucuronidase
   H2O + Glucuronide R529 -> D-glucuronate + H+ + R529  (cytosol)
   Genes: 1116192.3.1734_56.peg

140. Regorafenib-glucuronide beta-glucuronidase
   H2O + regorafenib-N-ß-glucuronide -> D-glucuronate + H+ + Regorafenib  (cytosol)
   Genes: 1116192.3.1734_56.peg

141. Repaglinide Acyl-Beta-D-Glucuronide beta-glucuronidase
   H2O + Repaglinide Acyl-Beta-D-Glucuronide -> D-glucuronate + H+ + Repaglinide  (cytosol)
   Genes: 1116192.3.1734_56.peg

142. SKF 104557 Carbamyl Glucuronide beta-glucuronidase
   H2O + SKF 104557 Carbamyl Glucuronide -> CO2 + D-glucuronate + H+ + SKF 104557 (N-Despropyl Ropinirole)  (cytosol)
   Genes: 1116192.3.1734_56.peg

143. SKF 96990 Glucuronide beta-glucuronidase
   H2O + SKF 96990 Glucuronide -> D-glucuronate + SKF 96990  (cytosol)
   Genes: 1116192.3.1734_56.peg

144. SKF 89124 Glucuronide beta-glucuronidase
   H2O + SKF 89124 Glucuronide -> D-glucuronate + Hydroxy Ropinirole  (cytosol)
   Genes: 1116192.3.1734_56.peg

145. rosuvastatin-glucuronide beta-glucuronidase
   2 H2O + rosuvastatin-glucuronide -> 2 D-glucuronate + 2 H+ + rosuvastatin  (cytosol)
   Genes: 1116192.3.1734_56.peg

146. R-6-Hydroxywarfarin Glucuronate beta-glucuronidase
   R-6-Hydroxywarfarin Glucuronate + H2O -> R-6-Hydroxywarfarin + D-glucuronate + 2 H+  (cytosol)
   Genes: 1116192.3.1734_56.peg

147. R-7-Hydroxy Warfarin Glucuronate beta-glucuronidase
   R-7-Hydroxy Warfarin Glucuronate + H2O -> R-7-Hydroxywarfarin + D-glucuronate + 2 H+  (cytosol)
   Genes: 1116192.3.1734_56.peg

148. R-8-Hydroxywarfarin Glucuronate beta-glucuronidase
   R-8-Hydroxywarfarin Glucuronate + H2O -> R-8-Hydroxywarfarin + D-glucuronate + 2 H+  (cytosol)
   Genes: 1116192.3.1734_56.peg

149. SCH 488128 beta-glucuronidase
   H2O + SCH 488128 -> Ezetimibe + D-glucuronate  (cytosol)
   Genes: 1116192.3.1734_56.peg

150. SCH 57871 Glucuronide beta-glucuronidase
   H2O + SCH 57871 Glucuronide -> D-glucuronate + SCH 57871  (cytosol)
   Genes: 1116192.3.1734_56.peg

151. Selenate reductase (2-demethylmenaquinone), periplasmatic
   2-Demethylmenaquinol 8 [cytosol] + selenate [periplasm] -> 2-Demethylmenaquinone 8 [cytosol] + H2O [periplasm] + selenite [periplasm]

152. Selenate reductase (Menaquinol), periplasmatic
   Menaquinol 8 [cytosol] + selenate [periplasm] -> H2O [periplasm] + Menaquinone 8 [cytosol] + selenite [periplasm]

153. Nw 1689 Acyl Glucuronide beta-glucuronidase
   H2O + Nw 1689 Acyl Glucuronide -> D-glucuronate + H+ + Nw 1689 (N-Dealkylated Safinamide)  (cytosol)
   Genes: 1116192.3.1734_56.peg

154. Sulfathiazole Glucuronide beta-glucuronidase
   H2O + Sulfathiazole Glucuronide -> D-glucuronate + Sulfathiazole  (cytosol)
   Genes: 1116192.3.1734_56.peg

155. simvastatin-acyl-glucuronide beta-glucuronidase
   H2O + simvastatin-acyl-glucuronide -> D-glucuronate + H+ + simvastatin dihydroxy acid form  (cytosol)
   Genes: 1116192.3.1734_56.peg

156. 2-Sulfamoylacetylphenol Glucuronide beta-glucuronidase
   H2O + 2-Sulfamoylacetylphenol Glucuronide -> D-glucuronate + H+ + 2-Sulfamoylacetylphenol  (cytosol)
   Genes: 1116192.3.1734_56.peg

157. SN38 glucuronide beta-glucuronidase
   H2O + SN38 glucuronide -> D-glucuronate + H+ + SN-38  (cytosol)
   Genes: 1116192.3.1734_56.peg

158. Sulfinpyrazone Glucuronide beta-glucuronidase
   H2O + Sulfinpyrazone Glucuronide -> D-glucuronate + Sulfinpyrazone  (cytosol)
   Genes: 1116192.3.1734_56.peg

159. Sulfinpyrazone Sulfone Glucuronide beta-glucuronidase
   H2O + Sulfinpyrazone Sulfone Glucuronide -> D-glucuronate + Sulfinpyrazone Sulfone  (cytosol)
   Genes: 1116192.3.1734_56.peg

160. Sitagliptin M3 (Ether Glucuronide Conjugate Of A Hydroxylated Derivative) beta-glucuronidase
   H2O + Sitagliptin M3 (Ether Glucuronide Conjugate Of A Hydroxylated Derivative) -> D-glucuronate + Sitagliptin  (cytosol)
   Genes: 1116192.3.1734_56.peg

161. Sitagliptin M4 (N-Carbomyl Glucuronide Conjugate) beta-glucuronidase
   H2O + H+ + Sitagliptin M4 (N-Carbomyl Glucuronide Conjugate) -> CO2 + D-glucuronate + Sitagliptin  (cytosol)
   Genes: 1116192.3.1734_56.peg

162. S-4-Hydroxywarfarin Glucuronate beta-glucuronidase
   S-4-Hydroxywarfarin Glucuronate + H2O -> S-4-Hydroxywarfarin + D-glucuronate + 2 H+  (cytosol)
   Genes: 1116192.3.1734_56.peg

163. S-6-Hydroxywarfarin Glucuronate beta-glucuronidase
   S-6-Hydroxywarfarin Glucuronate + H2O -> S-6-Hydroxywarfarin + D-glucuronate + 2 H+  (cytosol)
   Genes: 1116192.3.1734_56.peg

164. N-(2-Methyl-3-Chlorophenyl)-Anthranilic Acid beta-glucuronidase
   H2O + N-(2-Methyl-3-Chlorophenyl)-Anthranilic Acid -> D-glucuronate + H+ + Tolfenamic Acid  (cytosol)
   Genes: 1116192.3.1734_56.peg

165. Troglitazone Glucuronide beta-glucuronidase
   H2O + Troglitazone Glucuronide -> D-glucuronate + Troglitazone  (cytosol)
   Genes: 1116192.3.1734_56.peg

166. NAD(P) transhydrogenase, periplasmatic, EC 1.6.1.1
   2 H+ [periplasm] + NADH [cytosol] + NADP+ [cytosol] -> 2 H+ [cytosol] + NAD+ [cytosol] + NADPH [cytosol]

167. N-(2-Hydroxymethyl-3-Chlorophenyl)-Anthranilic Acid beta-glucuronidase
   H2O + N-(2-Hydroxymethyl-3-Chlorophenyl)-Anthranilic Acid -> D-glucuronate + H+ + Tolfenamic Acid 2  (cytosol)
   Genes: 1116192.3.1734_56.peg

168. N-(2-Hydroxymethyl-3-Chloro-4-Hydroxyphenyl)-Anthranilic Acid beta-glucuronidase
   H2O + N-(2-Hydroxymethyl-3-Chloro-4-Hydroxyphenyl)-Anthranilic Acid -> D-glucuronate + H+ + Tolfenamic Acid 2A  (cytosol)
   Genes: 1116192.3.1734_56.peg

169. N-(2-Formyl-3-Chlorophenyl) Anthranilic Acid beta-glucuronidase
   H2O + N-(2-Formyl-3-Chlorophenyl) Anthranilic Acid -> D-glucuronate + H+ + Tolfenamic Acid 3  (cytosol)
   Genes: 1116192.3.1734_56.peg

170. Tolfenamic Acid M4A beta-glucuronidase
   H2O + Tolfenamic Acid M4A -> D-glucuronate + H+ + Tolfenamic Acid 1A  (cytosol)
   Genes: 1116192.3.1734_56.peg

171. N-(2-Methyl-3- Chloro-4-Hydroxyphenyl)-Anthranilic Acid beta-glucuronidase
   H2O + N-(2-Methyl-3- Chloro-4-Hydroxyphenyl)-Anthranilic Acid -> D-glucuronate + H+ + Tolfenamic Acid 1A  (cytosol)
   Genes: 1116192.3.1734_56.peg

172. Tolfenamic Acid M5A beta-glucuronidase
   H2O + Tolfenamic Acid M5A -> D-glucuronate + Tolfenamic Acid 1B  (cytosol)
   Genes: 1116192.3.1734_56.peg

173. Tolfenamic Acid M5B beta-glucuronidase
   H2O + Tolfenamic Acid M5B -> D-glucuronate + N-(2-Methyl-3-Chloro-5-Hydroxyphenyl)-Anthranilic Acid  (cytosol)
   Genes: 1116192.3.1734_56.peg

174. N-(2-Methyl-3-Chloro-5-Hydroxyphenyl)-Anthranilic Acid beta-glucuronidase
   H2O + N-(2-Methyl-3-Chloro-5-Hydroxyphenyl)-Anthranilic Acid -> D-glucuronate + H+ + Tolfenamic Acid 1B  (cytosol)
   Genes: 1116192.3.1734_56.peg

175. N-(2-Carboxy-3-Chlorophenyl)-Anthranilic Acid beta-glucuronidase
   H2O + N-(2-Carboxy-3-Chlorophenyl)-Anthranilic Acid -> D-glucuronate + H+ + Tolfenamic Acid 4  (cytosol)
   Genes: 1116192.3.1734_56.peg

176. N-(2-Methyl-3-Chloro-4-Metoxyphenyl)-Anthranilic Acid beta-glucuronidase
   H2O + N-(2-Methyl-3-Chloro-4-Metoxyphenyl)-Anthranilic Acid -> D-glucuronate + H+ + Tolfenamic Acid 1X  (cytosol)
   Genes: 1116192.3.1734_56.peg

177. Telmisartan Glucuronide beta-glucuronidase
   H2O + Telmisartan Glucuronide -> D-glucuronate + H+ + Telmisartan  (cytosol)
   Genes: 1116192.3.1734_56.peg

178. Tolcapone N-Acetyl Amino Glucuronide beta-glucuronidase
   H2O + Tolcapone N-Acetyl Amino Glucuronide -> D-glucuronate + Tolcapone N-Acetyl Amino Metabolite  (cytosol)
   Genes: 1116192.3.1734_56.peg

179. Tolcapone Amine Glucuronide beta-glucuronidase
   H2O + Tolcapone Amine Glucuronide -> D-glucuronate + Tolcapone Amine Derivative  (cytosol)
   Genes: 1116192.3.1734_56.peg

180. Tolcapone 3-Beta-D-Glucuronide beta-glucuronidase
   H2O + Tolcapone 3-Beta-D-Glucuronide -> D-glucuronate + Tolcapone  (cytosol)
   Genes: 1116192.3.1734_56.peg

181. Tempol 1-O-Glucuronide And 4-O-Glucoside beta-glucuronidase
   H2O + Tempol 1-O-Glucuronide And 4-O-Glucoside -> D-glucuronate + H+ + Tempol 4-O-Glucoside  (cytosol)
   Genes: 1116192.3.1734_56.peg

182. Tempol 4-O-Glucuronide beta-glucuronidase
   H2O + Tempol 4-O-Glucuronide -> D-glucuronate + H+ + Tempol Hydroxylamine  (cytosol)
   Genes: 1116192.3.1734_56.peg

183. thiomethyl-sulphoxide-acetaminophen-glucuronide beta-glucuronidase
   H2O + thiomethyl-sulphoxide-acetaminophen-glucuronide -> D-glucuronate + thiomethyl-sulphoxide-conjugate-acetaminophen  (cytosol)
   Genes: 1116192.3.1734_56.peg

184. Eltrombopag M3 (Glucuronide Conjugate) beta-glucuronidase
   2 S-Adenosyl-L-homocysteine + Eltrombopag M3 (Glucuronide Conjugate) + 4 H+ + 2 NADH -> 2 S-Adenosyl-L-methionine + D-glucuronate + 2 NAD+ + Sb-611855 (Intermediate Of M3)  (cytosol)
   Genes: 1116192.3.1734_56.peg

185. glucuronide-conjugate of 3-methoxy-acetaminophen beta-glucuronidase
   S-Adenosyl-L-methionine + glucuronide-conjugate of 3-methoxy-acetaminophen + H2O -> 3-methoxy-acetaminophen + S-Adenosyl-L-homocysteine + D-glucuronate + H+  (cytosol)
   Genes: 1116192.3.1734_56.peg